YT_bin_42_pep (JianfengLiu1/Biohydrogen_GEMs_iMeta): Valine, leucine and isoleucine degradation
Organism: an organism or community that the file does not name
5 reactions and 4 genes.
The model file names no subsystems; reactions are grouped by the subsystem or pathway that their identifiers have in BiGG, VMH, KEGG or MetaCyc, so a group may be only a fragment of its pathway.

1. 2 Methylprop 2 enoyl CoA  2 Methylbut 2 enoyl CoA (ECOAH9ir), EC 4.2.1.17
   Trans-2-Methylbut-2-enoyl-CoA + H2O → (S)-3-Hydroxy-2-methylbutyryl-CoA  (cytosol)
   Genes: YT_bin_42_GM000903

2. 3 hydroxyacyl CoA dehydrogenase  2 Methylacetoacetyl CoA (HACD9), EC 1.1.1.178, 1.1.1.35
   (S)-3-Hydroxy-2-methylbutyryl-CoA + NAD+ ⇌ 2-Methyl-3-acetoacetyl-CoA + H+ + NADH  (cytosol)

3. 2-Methylacetyl-CoA thiolase (MACCOAT), EC 2.3.1.16, 2.3.1.9
   2-Methyl-3-acetoacetyl-CoA + CoA → Acetyl-CoA + Propanoyl-CoA  (cytosol)
   Genes: YT_bin_42_GM000904

4. 2-oxoisovalerate dehydrogenase (acylating; 4-methyl-2-oxopentaoate) (OIVD1r), EC 1.2.1.25
   4-Methyl-2-oxopentanoate + CoA + NAD+ ⇌ CO2 + Isovaleryl-CoA + NADH  (cytosol)
   Genes: YT_bin_42_GM001653 or (YT_bin_42_GM001653 and YT_bin_42_GM001654)

5. 2-oxoisovalerate dehydrogenase (acylating; 3-methyl-2-oxobutanoate) (OIVD2), EC 1.2.1.25
   3-Methyl-2-oxobutanoate + CoA + NAD+ → CO2 + Isobutyryl-CoA + NADH  (cytosol)
   Genes: YT_bin_42_GM001653 or (YT_bin_42_GM001653 and YT_bin_42_GM001654)